cyanatedegradation in Zea mays
Subsystem of PlantCoreMetabolism v1.3.0 (cropsinsilico/tissue-specific-FBA-models), a genome-scale metabolic model of Zea mays. It holds 3 reactions and 2 genes.

- CARBON-DIOXIDE + H2O <-> H+ + H2CO3 in the cytoplasm. RXN0-5224:NIL (EC 4.2.1.1), encoded by Zm00001d044096 or Zm00001d044099.
- CARBON-DIOXIDE + H2O <-> H+ + H2CO3 in the plastid. RXN0-5224:NIL (EC 4.2.1.1), encoded by Zm00001d044096 or Zm00001d044099.
- CARBON-DIOXIDE + H2O <-> H2CO3 + H+ in the mitochondrion. RXN0-5224:NIL (EC 4.2.1.1), encoded by Zm00001d044096 or Zm00001d044099.

Genes: Zm00001d044096, Zm00001d044099